Glutathione metabolism in Escherichia coli DEC12C
Subsystem of AGORA2 Escherichia coli DEC12C, a genome-scale metabolic model of Escherichia coli DEC12C, version 2.01. It holds 11 reactions and 22 genes.

- L-cysteinylglycine + Water → L-cysteine + Glycine in the cytosol. Alanyl Aminopeptidase (Cys-Gly) (EC 3.4.11.1, 3.4.11.2, 3.4.11.23, 3.4.13.-, 3.4.13.18), encoded by (WP_001018194.1 or BC87_RS22305) or BC87_RS00550 or BC87_RS10455 or BC87_RS18275 or BC87_RS21670 or BC87_RS18790 or (WP_000133579.1 or BC87_RS09770) or (BC87_RS18790 or BC87_RS00360).
- ATP + L-cysteine + L-glutamate → ADP + gamma-L-Glutamyl-L-cysteine + proton + hydrogenphosphate in the cytosol. Gamma-Glutamylcysteine Synthetase (EC 6.3.2.2), encoded by BC87_RS08735 or WP_000611804.1 or WP_001130618.1.
- ATP + gamma-L-Glutamyl-L-cysteine + Glycine → ADP + Reduced glutathione + proton + hydrogenphosphate in the cytosol. Glutathione Synthetase (EC 6.3.2.3), no gene assigned.
- 15(S)-HPETE(1-) + 2 Reduced glutathione ⇌ Oxidized glutathione + Water + (15S)-15-Hydroxy-5,8,11-cis-13-trans-eicosatetraenoate in the cytosol. Glutathione: 15-HPETE oxidoreductase, encoded by BC87_RS14395 or WP_001154187.1.
- 2 Reduced glutathione + Nicotinamide adenine dinucleotide phosphate ⇌ Oxidized glutathione + proton + Nicotinamide adenine dinucleotide phosphate - reduced in the cytosol. glutathione disulfide reductase (EC 1.8.1.7), encoded by BC87_RS04535 or WP_000160808.1.
- 2 Reduced glutathione + Hydrogen peroxide → Oxidized glutathione + 2 Water in the cytosol. Glutathione Peroxidase (EC 1.11.1.9), encoded by (BC87_RS14395 or WP_001154187.1) or (BC87_RS14395 or WP_001154187.1).
- 5-oxoprolinate + ATP + 2 Water → ADP + L-glutamate + proton + hydrogenphosphate in the cytosol. 5-Oxoproline Amidohydrolase (ATP-Hydrolysing) (Ir) (EC 3.5.2.9), encoded by WP_000105566.1 or BC87_RS07305.
- L-3-Cyanoalanine + L-glutamate + proton ⇌ gamma-Glutamyl-beta-cyanoalanine + Water in the cytosol. (5-Glutamyl)-peptide:amino-acid 5-glutamyltransferase (EC 2.3.2.2), encoded by WP_000595086.1 or BC87_RS04815.
- L-3-Cyanoalanine + L-glutamate + 2 proton → gamma-Glutamyl-3-aminopropiononitrile + Carbon dioxide + Water in the cytosol. (5-Glutamyl)-peptide:amino-acid 5-glutamyltransferase (EC 2.3.2.2), encoded by BC87_RS04815 or WP_000595086.1.
- L-cysteinylglycine + L-glutamate → Reduced glutathione + Water in the cytosol. Gamma-glutamyltransferase (EC 2.3.2.2), encoded by WP_000595086.1 or BC87_RS04815.
- N1,N8-Bis(glutathionyl)spermidine + Hydroperoxide ⇌ Water + ROH + Trypanothione disulfide in the cytosol. trypanothione:hydroperoxide oxidoreductase, encoded by WP_001068682.1.